Methylomicrobium (SergioBordel/ModelsMethanotrophs): Isoquinoline alkaloid biosynthesis
Organism: Methylotuvimicrobium alcaliphilum
3 reactions.
The model file names no subsystems; reactions are grouped by the subsystem or pathway that their identifiers have in BiGG, VMH, KEGG or MetaCyc, so a group may be only a fragment of its pathway.

1. (S)-Tetrahydrocolumbamine:oxigen oxidoreductase (rxn02642_c0), EC 1.3.3.8
   2 O2 + H+ + Isocorypalmine <=> 2 H2O2 + Columbamine  (cytosol_0)

2. tetrahydropalmatine:oxygen oxidoreductase (rxn13952_c0), EC 1.3.3.8
   2 O2 + H+ + Tetrahydropalmatine <=> 2 H2O2 + Palmatine  (cytosol_0)

3. (S)-Tetrahydroberberine:oxigen oxidoreductase (rxn02067_c0), EC 1.3.3.8
   2 O2 + H+ + (S)-Canadine <=> 2 H2O2 + Berberine  (cytosol_0)